Transport in an organism or community that the file does not name
Subsystem of ModelinRefCondition_dgdg160_c (bgoli/cbmpy-dev), a genome-scale metabolic model of an organism or community that the file does not name. It holds 35 reactions.
The model file names no subsystems; reactions are grouped by the subsystem or pathway that their identifiers have in BiGG, VMH, KEGG or MetaCyc, so a group may be only a fragment of its pathway.

1. ETOHtpp
   Ethanol [periplasm] <=> Ethanol [cytosol]

2. D-fructose transport in via proton symport (periplasm)
   H+ [periplasm] + D-Fructose [periplasm] => H+ [cytosol] + D-Fructose [cytosol]

3. sucrose ABC transporter (periplasm)
   ATP [cytosol] + H2O [cytosol] + Sucrose [periplasm] => ADP [cytosol] + H+ [cytosol] + Phosphate [cytosol] + Sucrose [cytosol]

4. pyruvate transport via diffusion (periplasm to cytosol)
   H+ [periplasm] + Pyruvate [periplasm] <=> H+ [cytosol] + Pyruvate [cytosol]

5. spermidine transport in via proton symport
   H+ [periplasm] + Spermidine [periplasm] => H+ [cytosol] + Spermidine [cytosol]

6. alpha-ketoglutarate transport via diffusion (periplasm to cytosol)
   H+ [periplasm] + 2-Oxoglutarate [periplasm] <=> H+ [cytosol] + 2-Oxoglutarate [cytosol]

7. Cobalt (Co+2) ABC transporter (periplasm)
   ATP [cytosol] + H2O [cytosol] + Co2+ [periplasm] => ADP [cytosol] + H+ [cytosol] + Phosphate [cytosol] + Co2+ [cytosol]

8. ARGDH
   H2O [cytosol] + L-Arginine [cytosol] + FAD [cytosol] => Ammonium [cytosol] + 5-Guanidino-2-oxopentanoate [cytosol] + FADH2 [extracellular space]

9. Photon transport ext
   Photon [extracellular space] <=> Photon [periplasm]

10. Photon transport pp
   Photon [periplasm] <=> Photon [cytosol]

11. Copper (Cu+2) ABC transporter (periplasm)
   ATP [cytosol] + H2O [cytosol] + Cu2+ [periplasm] => ADP [cytosol] + H+ [cytosol] + Phosphate [cytosol] + Cu2+ [cytosol]

12. Copper (Cu+2) ABC transporter (periplasm), EC 3.6.3, 3.6.3.4
   ATP [cytosol] + H2O [cytosol] + Cu2+ [cytosol] => ADP [cytosol] + H+ [cytosol] + Phosphate [cytosol] + Cu2+ [thylakoid lumen]

13. Active co2 transporter facilitator (tilacoide)
   3 H+ [cytosol] + H2O [cytosol] + NADPH [cytosol] + Plastoquinone [thylakoid lumen] + CO2 [periplasm] => NADP+ [cytosol] + Bicarbonate [cytosol] + 3 H+ [thylakoid lumen] + Plastoquinol [thylakoid lumen]

14. succinate transport via diffusion (periplasm to cytosol)
   H+ [periplasm] + Succinate [periplasm] <=> H+ [cytosol] + Succinate [cytosol]

15. SUCD2pp
   Plastoquinone [periplasm] + FADH2 [extracellular space] => Plastoquinol [periplasm] + FAD [cytosol]

16. glycine transport via ABC system
   ATP [cytosol] + H2O [cytosol] + Glycine [periplasm] => ADP [cytosol] + H+ [cytosol] + Phosphate [cytosol] + Glycine [cytosol]

17. Glucosylglycerol transport via diffusion (extracellular to periplasm)
   2-(beta-D-Glucosyl)-sn-glycerol [extracellular space] <=> 2-(beta-D-Glucosyl)-sn-glycerol [periplasm]

18. Glucosylglycerol ABC transporter (periplasm)
   ATP [cytosol] + H2O [cytosol] + 2-(beta-D-Glucosyl)-sn-glycerol [periplasm] => ADP [cytosol] + H+ [cytosol] + Phosphate [cytosol] + 2-(beta-D-Glucosyl)-sn-glycerol [cytosol]

19. pyruvate transport via diffusion (periplasm to cytosol)
   H+ [periplasm] + Citrate [periplasm] <=> H+ [cytosol] + Citrate [cytosol]

20. SUCD2u
   Plastoquinone [thylakoid lumen] + FADH2 [extracellular space] => Plastoquinol [thylakoid lumen] + FAD [cytosol]

21. Ni (Ni+2) transport via diffusion (extracellular to periplasm)
   nickel [extracellular space] <=> nickel [periplasm]

22. Nickle (Ni+2) ABC transporter (periplasm)
   ATP [cytosol] + H2O [cytosol] + nickel [periplasm] => ADP [cytosol] + H+ [cytosol] + Phosphate [cytosol] + nickel [cytosol]

23. L-serine transport via ABC system (periplasm)
   ATP [cytosol] + H2O [cytosol] + L-Serine [periplasm] => ADP [cytosol] + H+ [cytosol] + Phosphate [cytosol] + L-Serine [cytosol]

24. NDH2_pp
   H+ [cytosol] + NADH [cytosol] + Plastoquinone [periplasm] => NAD+ [cytosol] + Plastoquinol [periplasm]

25. Malate transport via diffusion (periplasm to cytosol)
   H+ [periplasm] + L-Malate [periplasm] <=> H+ [cytosol] + L-Malate [cytosol]

26. Potasium transport via diffusion (extracellular to periplasm)
   potassium [extracellular space] <=> potassium [periplasm]

27. Potasium ireversible transport (periplasm)
   H+ [periplasm] + potassium [periplasm] => H+ [cytosol] + potassium [cytosol]

28. TRAP system glutamate simport (periplasm)
   H+ [periplasm] + L-Glutamate [periplasm] => H+ [cytosol] + L-Glutamate [cytosol]

29. fumarate transport via diffusion (periplasm to cytosol)
   H+ [periplasm] + Fumarate [periplasm] <=> H+ [cytosol] + Fumarate [cytosol]

30. Active co2 transporter facilitator (periplasm)
   3 H+ [cytosol] + H2O [cytosol] + NADPH [cytosol] + Plastoquinone [periplasm] + CO2 [periplasm] => NADP+ [cytosol] + Bicarbonate [cytosol] + 3 H+ [periplasm] + Plastoquinol [periplasm]

31. O2 transport (diffusion), pp
   O2 [periplasm] <=> O2 [cytosol]

32. BiomassPept
   Peptidoglycan subunit of Synechocystis sp. PCC8603 [periplasm] + 0.83 ATP [cytosol] + 0.83 H2O [cytosol] => 0.83 ADP [cytosol] + 0.83 Phosphate [cytosol] + 0.83 H+ [cytosol] + Biomass Peptidoglycan [periplasm]

33. 23DBtex
   butane-2,3-diol [extracellular space] <=> butane-2,3-diol [periplasm]

34. 23DBtpp
   butane-2,3-diol [periplasm] <=> butane-2,3-diol [cytosol]

35. iron (III) transport via ABC system, EC 3.6.3.30
   ATP [cytosol] + H2O [cytosol] + Fe3+ [periplasm] => ADP [cytosol] + H+ [cytosol] + Phosphate [cytosol] + Fe3+ [cytosol]